Cardiolipin Biosynthesis CL(14:1(9Z)/15:0/20:0/20:4(8Z,11Z,14Z,17Z)) (SMP0097191, PW098214)

Organism: Drosophila melanogaster
Category: Metabolic

Summary
Cardiolipin (CL) is an important component of the inner mitochondrial membrane where it constitutes about 20% of the total lipid composition. It is essential for the optimal function of numerous enzymes that are involved in mitochondrial energy metabolism (Wikipedia). Cardiolipin biosynthesis occurs mainly in the mitochondria, but there also exists an alternative synthesis route for CDP-diacylglycerol that takes place in the endoplasmic reticulum. This second route may supplement this pathway. All membrane-localized enzymes are coloured dark green in the image. First, dihydroxyacetone phosphate (or glycerone phosphate) from glycolysis is used by the cytosolic enzyme glycerol-3-phosphate dehydrogenase [NAD(+)] to synthesize sn-glycerol 3-phosphate. Second, the mitochondrial outer membrane enzyme glycerol-3-phosphate acyltransferase esterifies an acyl-group to the sn-1 position of sn-glycerol 3-phosphate to form 1-acyl-sn-glycerol 3-phosphate (lysophosphatidic acid or LPA). Third, the enzyme 1-acyl-sn-glycerol-3-phosphate acyltransferase converts LPA into phosphatidic acid (PA or 1,2-diacyl-sn-glycerol 3-phosphate) by esterifying an acyl-group to the sn-2 position of the glycerol backbone. PA is then transferred to the inner mitochondrial membrane to continue cardiolipin synthesis. Fourth, magnesium-dependent phosphatidate cytidylyltransferase catalyzes the conversion of PA into CDP-diacylglycerol. Fifth, CDP-diacylglycerol--glycerol-3-phosphate 3-phosphatidyltransferase synthesizes phosphatidylglycerophosphate (PGP). Sixth, phosphatidylglycerophosphatase and protein-tyrosine phosphatase dephosphorylates PGP to form phosphatidylglycerol (PG). Last, cardiolipin synthase catalyzes the synthesis of cardiolipin by transferring a phosphatidyl group from a second CDP-diacylglycerol to PG. It requires a divalent metal cation cofactor.

Reactions and transport
1. NADH + Dihydroxyacetone phosphate + Hydrogen Ion => NAD + Glycerol 3-phosphate; catalyst: Glycerol-3-phosphate dehydrogenase [NAD(+)], cytoplasmic (Gpdh)
2. Myristoleoyl-CoA + Glycerol 3-phosphate => Coenzyme A + LPA(14:1(9Z)/0:0); catalyst: BcDNA.GH07066 (mino)
3. Pentadecanoyl-CoA + LPA(14:1(9Z)/0:0) => Coenzyme A + PA(14:1(9Z)/15:0); catalyst: 1-acyl-sn-glycerol-3-phosphate acyltransferase (Agpat1)
4. Transport: PA(14:1(9Z)/15:0) [Mitochondrial Outer Membrane] => PA(14:1(9Z)/15:0) [Mitochondrial Inner Membrane]
5. Cytidine triphosphate + PA(14:1(9Z)/15:0) => CDP-DG(14:1(9Z)/15:0) + Pyrophosphate; catalyst: Phosphatidate cytidylyltransferase (CdsA-RA); EC 2.7.7.41
6. CDP-DG(14:1(9Z)/15:0) + Glycerol 3-phosphate => Cytidine monophosphate + PGP(14:1(9Z)/15:0); catalyst: CDP-diacylglycerol--glycerol-3-phosphate 3-phosphatidyltransferase (PL D); EC 2.7.8.5
7. Water + PGP(14:1(9Z)/15:0) => PG(14:1(9Z)/15:0) + Phosphate; catalyst: Phosphatidylglycerophosphatase and protein-tyrosine phosphatase 1 (PTPMT1)
8. PG(14:1(9Z)/15:0) + CDP-DG(20:0/20:4(8Z,11Z,14Z,17Z)) => Cytidine monophosphate + CL(14:1(9Z)/15:0/20:0/20:4(8Z,11Z,14Z,17Z)); catalyst: Probable cardiolipin synthase (CMP-forming) (CLS)

Linked pathways
Glycolysis via Dihydroxyacetone phosphate

Proteins
Phosphatidate cytidylyltransferase (CdsA-RA, B6IDT4); BcDNA.GH07066 (mino, Q9Y137); 1-acyl-sn-glycerol-3-phosphate acyltransferase (Agpat1, Q9VYJ4); Glycerol-3-phosphate dehydrogenase [NAD(+)], cytoplasmic (Gpdh, Q9VML0); CDP-diacylglycerol--glycerol-3-phosphate 3-phosphatidyltransferase (PL D, Q9VE36); Phosphatidylglycerophosphatase and protein-tyrosine phosphatase 1 (PTPMT1, Q9VCI6); Probable cardiolipin synthase (CMP-forming) (CLS, Q9VBN4)

Metabolites
CDP-DG(14:1(9Z)/15:0); CDP-DG(20:0/20:4(8Z,11Z,14Z,17Z)); CL(14:1(9Z)/15:0/20:0/20:4(8Z,11Z,14Z,17Z)); Coenzyme A; Cytidine monophosphate; Cytidine triphosphate; Dihydroxyacetone phosphate; Glycerol 3-phosphate; Hydrogen Ion; LPA(14:1(9Z)/0:0); Myristoleoyl-CoA; NAD; NADH; PA(14:1(9Z)/15:0); PG(14:1(9Z)/15:0); PGP(14:1(9Z)/15:0); Pentadecanoyl-CoA; Phosphate; Pyrophosphate; Water